One subsystem of 1262874.0 (lanl/friendlyNets), a genome-scale metabolic model of Eggerthella sp. CAG:1427: 35 reactions and 29 genes.
The model file names no subsystems; reactions are grouped by the subsystem or pathway that their identifiers have in BiGG, VMH, KEGG or MetaCyc, so a group may be only a fragment of its pathway.

1. ATP:CMP phosphotransferase, EC 2.7.4.14, 2.7.4.25
   ATP + CMP + H+ ⇌ ADP + CDP  (cytosol)
   Genes: CCY06786.1 or CCY06827.1

2. ATP:CDP phosphotransferase, EC 2.7.4.6
   ATP + CDP ⇌ ADP + CTP  (cytosol)
   Genes: CCY04918.1

3. 2'-Deoxyuridine 5'-triphosphate:oxydized-thioredoxin 2'-oxidoreductase, EC 1.17.4.2
   trdrd + CTP → trdox + H2O + dCTP  (cytosol)
   Genes: CCY05480.1 or CCY05760.1

4. ATP:dCDP phosphotransferase, EC 2.7.4.6
   dCDP + ATP ⇌ dCTP + ADP  (cytosol)
   Genes: CCY04918.1

5. NADPH:oxidized-thioredoxin oxidoreductase, EC 1.6.4.5, 1.8.1.9
   NADPH + H+ + trdox ⇌ NADP + trdrd  (cytosol)
   Genes: CCY05968.1

6. 2'-Deoxyuridine 5'-triphosphate:oxydized-thioredoxin 2'-oxidoreductase, EC 1.17.4.2
   UTP + trdrd → H2O + dUTP + trdox  (cytosol)
   Genes: CCY05480.1 or CCY05760.1

7. ATP:dUDP phosphotransferase, EC 2.7.4.6
   dUDP + ATP ⇌ dUTP + ADP  (cytosol)
   Genes: CCY04918.1

8. dUTP nucleotidohydrolase, EC 3.6.1.19, 3.6.1.23
   H2O + dUTP → PPi + 2 H+ + dUMP  (cytosol)
   Genes: CCY06677.1

9. ATP:dUMP phosphotransferase, EC 2.7.4.4, 2.7.4.9
   ATP + H+ + dUMP ⇌ ADP + dUDP  (cytosol)
   Genes: CCY04978.1

10. 2'-Deoxyuridine 5'-monophosphate phosphohydrolase, EC 3.1.3.5
   H2O + dUMP → Deoxyuridine + Phosphate  (cytosol)
   Genes: CCY06551.1 or CCY06188.1 or CCY06162.1

11. deoxyuridine:orthophosphate 2-deoxy-D-ribosyltransferase, EC 2.4.2.1, 2.4.2.23, 2.4.2.3
   Phosphate + Deoxyuridine ⇌ Uracil + deoxyribose-1-phosphate  (cytosol)
   Genes: CCY05971.1

12. uracil hydro-lyase (adding D-ribose 5-phosphate;pseudouridine-5'-phosphate-forming), EC 3.2.-.-, 4.2.1.70
   Uracil + ribose-5-phosphate → H2O + Pseudouridine 5'-phosphate  (cytosol)
   Genes: CCY06433.1

13. UMP:diphosphate phospho-alpha-D-ribosyltransferase, EC 2.4.2.9
   Uracil + PRPP → PPi + H+ + UMP  (cytosol)
   Genes: CCY06610.1 and CCY05500.1

14. Uridine 5'-monophosphate phosphohydrolase, EC 3.1.3.5
   H2O + UMP → Uridine + Phosphate  (cytosol)
   Genes: CCY06188.1 or CCY06162.1 or CCY06551.1

15. ATP:UMP phosphotransferase, EC 2.7.4.14, 2.7.4.22, 2.7.4.4
   ATP + H+ + UMP ⇌ ADP + UDP  (cytosol)
   Genes: CCY04963.1

16. CTP diphosphohydrolase (diphosphate-forming), EC 3.6.1.-, 3.6.1.65, 3.6.1.8
   H2O + CTP → PPi + CMP + 2 H+  (cytosol)
   Genes: CCY06261.1

17. ATP:2'-deoxy-5-hydroxymethylcytidine-5'-diphosphate phosphotransferase, EC 2.7.4.6
   2'-Deoxy-5-hydroxymethylcytidine-5'-diphosphate + ATP → 2'-Deoxy-5-hydroxymethylcytidine-5'-triphosphate + ADP  (cytosol)
   Genes: CCY04918.1

18. ATP:dCMP phosphotransferase, EC 2.7.4.14, 2.7.4.25
   dCMP + ATP + H+ ⇌ ADP + dCDP  (cytosol)
   Genes: CCY06786.1 or CCY06827.1

19. 2'-Deoxycytidine 5'-monophosphate phosphohydrolase, EC 3.1.3.-, 3.1.3.5
   H2O + dCMP → Deoxycytidine + Phosphate  (cytosol)
   Genes: CCY06551.1 or CCY06188.1 or CCY06162.1

20. dCMP aminohydrolase, EC 3.5.4.12
   H2O + H+ + dCMP → dUMP + NH3  (cytosol)
   Genes: CCY05501.1

21. (S)-Dihydroorotate amidohydrolase, EC 3.5.2.3
   S-Dihydroorotate + H2O ⇌ N-Carbamoyl-L-aspartate + H+  (cytosol)
   Genes: CCY06612.1

22. ATP:pseudouridine 5'-phosphotransferase, EC 2.7.1.83
   Pseudouridine + ATP → Pseudouridine 5'-phosphate + ADP + H+  (cytosol)
   Genes: CCY06432.1

23. Cytidine-5'-monophosphate phosphohydrolase, EC 3.1.3.5, 3.1.3.91
   H2O + CMP → Cytidine + Phosphate  (cytosol)
   Genes: CCY06551.1 or CCY06188.1 or CCY06162.1

24. Thymidylate 5'-phosphohydrolase, EC 3.1.3.35, 3.1.3.5
   dTMP + H2O → Thymidine + Phosphate  (cytosol)
   Genes: CCY06551.1 or CCY06188.1 or CCY06162.1

25. hydrogen-carbonate:L-glutamine amido-ligase (ADP-forming, carbamate-phosphorylating), EC 6.3.5.5
   H2O + 2 ATP + L-Glutamine + H2CO3 → 2 ADP + Phosphate + L-Glutamate + 2 H+ + Carbamoylphosphate  (cytosol)
   Genes: (CCY06614.1 or CCY06511.1) and CCY06613.1

26. Carbamoyl-phosphate:L-aspartate carbamoyltransferase, EC 2.1.3.2
   L-Aspartate + Carbamoylphosphate → Phosphate + H+ + N-Carbamoyl-L-aspartate  (cytosol)
   Genes: CCY06611.1

27. (S)-dihydroorotate:NAD+ oxidoreductase, EC 1.3.1.14, 1.3.3.2
   NAD + S-Dihydroorotate ⇌ NADH + H+ + Orotate  (cytosol)
   Genes: CCY06615.1 or CCY06616.1

28. Orotidine-5'-phosphate:diphosphate phospho-alpha-D-ribosyl-transferase, EC 2.4.2.10
   Orotate + PRPP → PPi + H+ + Orotidylic acid  (cytosol)
   Genes: CCY06403.1

29. orotidine-5'-phosphate carboxy-lyase (UMP-forming), EC 4.1.1.23
   Orotidylic acid + H+ → UMP + CO2  (cytosol)
   Genes: CCY06617.1

30. ATP:dTMP phosphotransferase, EC 2.7.4.12, 2.7.4.13, 2.7.4.9
   ATP + H+ + dTMP ⇌ ADP + dTDP  (cytosol)
   Genes: CCY04978.1

31. ATP:dTDP phosphotransferase, EC 2.7.4.6
   ATP + dTDP ⇌ ADP + TTP  (cytosol)
   Genes: CCY04918.1

32. ATP:UDP phosphotransferase, EC 2.7.4.6
   ATP + UDP ⇌ ADP + UTP  (cytosol)
   Genes: CCY04918.1

33. Uridine triphosphate pyrophosphohydrolase, EC 3.6.1.19, 3.6.1.8
   H2O + UTP → PPi + 2 H+ + UMP  (cytosol)
   Genes: CCY06261.1

34. UTP:L-glutamine amido-ligase (ADP-forming), EC 6.3.4.2
   H2O + ATP + L-Glutamine + UTP → ADP + Phosphate + L-Glutamate + CTP + 2 H+  (cytosol)
   Genes: CCY05017.1

35. UTP:ammonia ligase(ADP-forming), EC 6.3.4.2
   ATP + NH3 + UTP → ADP + Phosphate + CTP + 2 H+  (cytosol)
   Genes: CCY05017.1

Genes: CCY06786.1, CCY06827.1, CCY04918.1, CCY06551.1, CCY06188.1, CCY06162.1, CCY05480.1, CCY05760.1, CCY06617.1, CCY05501.1, CCY06403.1, CCY06612.1, CCY06261.1, CCY06432.1, CCY06433.1, CCY06610.1, CCY05500.1, CCY05017.1, CCY06611.1, CCY06614.1, CCY06511.1, CCY06613.1, CCY06615.1, CCY06616.1, CCY04978.1, CCY04963.1, CCY05971.1, CCY06677.1, CCY05968.1

Subsystem: Pyrimidine metabolism